A KEGG organism pathway
Organism: Alteromonas sp. Mac1 (Prokaryotes > Bacteria > other Gammaproteobacteria > Alteromonas)
Projected from a reference pathway through KEGG orthologs, so not all of it need apply to this organism.

Reaction sequence 1 (genes listed for only part of it)
(1) D-Glyceraldehyde 3-phosphate + Pyruvate <=> 1-Deoxy-D-xylulose 5-phosphate. Pyruvate + D-Glyceraldehyde 3-phosphate <=> 1-Deoxy-D-xylulose 5-phosphate + CO2 (R05636, EC 2.2.1.7). Catalysed by 1-deoxy-D-xylulose-5-phosphate synthase: AV939_13060.
(2) 1-Deoxy-D-xylulose 5-phosphate => 2-C-Methyl-D-erythritol 4-phosphate. 2-C-Methyl-D-erythritol 4-phosphate + NADP+ <=> 1-Deoxy-D-xylulose 5-phosphate + NADPH + H+ (R05688, EC 1.1.1.267). Catalysed by 1-deoxy-D-xylulose-5-phosphate reductoisomerase: AV939_05070.
(3) 2-C-Methyl-D-erythritol 4-phosphate => 4-(Cytidine 5'-diphospho)-2-C-methyl-D-erythritol. 2-C-Methyl-D-erythritol 4-phosphate + CTP <=> 4-(Cytidine 5'-diphospho)-2-C-methyl-D-erythritol + Diphosphate (R05633, EC 2.7.7.60). Catalysed by 2-C-methyl-D-erythritol 4-phosphate cytidylyltransferase: AV939_03100.
(4) 4-(Cytidine 5'-diphospho)-2-C-methyl-D-erythritol => 2-Phospho-4-(cytidine 5'-diphospho)-2-C-methyl-D-erythritol. 4-(Cytidine 5'-diphospho)-2-C-methyl-D-erythritol + ATP <=> 2-Phospho-4-(cytidine 5'-diphospho)-2-C-methyl-D-erythritol + ADP (R05634, EC 2.7.1.148). Catalysed by 4-diphosphocytidyl-2-C-methyl-D-erythritol kinase: AV939_07990.
(5) 2-Phospho-4-(cytidine 5'-diphospho)-2-C-methyl-D-erythritol => 2-C-Methyl-D-erythritol 2,4-cyclodiphosphate. 2-Phospho-4-(cytidine 5'-diphospho)-2-C-methyl-D-erythritol <=> 2-C-Methyl-D-erythritol 2,4-cyclodiphosphate + CMP (R05637, EC 4.6.1.12). Catalysed by 2-C-methyl-D-erythritol 2,4-cyclodiphosphate synthase: ispF (AV939_03095).
(6) 2-C-Methyl-D-erythritol 2,4-cyclodiphosphate => 1-Hydroxy-2-methyl-2-butenyl 4-diphosphate. 2-C-Methyl-D-erythritol 2,4-cyclodiphosphate + 2 Reduced ferredoxin <=> 1-Hydroxy-2-methyl-2-butenyl 4-diphosphate + H2O + 2 Oxidized ferredoxin (R08689, EC 1.17.7.1). Catalysed by (E)-4-hydroxy-3-methylbut-2-enyl-diphosphate synthase: AV939_13505. Alternatively: 1-Hydroxy-2-methyl-2-butenyl 4-diphosphate + H2O + Oxidized flavodoxin <=> 2-C-Methyl-D-erythritol 2,4-cyclodiphosphate + Reduced flavodoxin (R10859, EC 1.17.7.3). Catalysed by (E)-4-hydroxy-3-methylbut-2-enyl-diphosphate synthase: AV939_13505.
(7) 1-Hydroxy-2-methyl-2-butenyl 4-diphosphate => Isopentenyl diphosphate. 1-Hydroxy-2-methyl-2-butenyl 4-diphosphate + 2 Reduced ferredoxin + 2 H+ <=> Isopentenyl diphosphate + 2 Oxidized ferredoxin + H2O (R05884, EC 1.17.7.4). Catalysed by 4-hydroxy-3-methylbut-2-en-1-yl diphosphate reductase: ispH (AV939_13290).
(8) Isopentenyl diphosphate <=> Dimethylallyl diphosphate. Reaction R01123. No gene is listed for this step.

Reaction sequence 2 (genes listed for only part of it)
(1) Dimethylallyl diphosphate + Isopentenyl diphosphate => Geranyl diphosphate. Dimethylallyl diphosphate + Isopentenyl diphosphate <=> Diphosphate + Geranyl diphosphate (R01658, EC 2.5.1.1). Catalysed by farnesyl diphosphate synthase: AV939_13055.
(2) Geranyl diphosphate + Isopentenyl diphosphate => trans,trans-Farnesyl diphosphate. Geranyl diphosphate + Isopentenyl diphosphate <=> Diphosphate + trans,trans-Farnesyl diphosphate (R02003, EC 2.5.1.10). Catalysed by farnesyl diphosphate synthase: AV939_13055.
(3) trans,trans-Farnesyl diphosphate + Isopentenyl diphosphate => Geranylgeranyl diphosphate. Reaction R02061. No gene is listed for this step.

Further reactions
* Acetyl-CoA <=> Acetoacetyl-CoA. 2 Acetyl-CoA <=> CoA + Acetoacetyl-CoA (R00238, EC 2.3.1.16, 2.3.1.9). Catalysed by acetyl-CoA C-acetyltransferase: AV939_07280, AV939_02815.
* (S)-3-Hydroxy-3-methylglutaryl-CoA => (R)-Mevalonate. (R)-Mevalonate + CoA + 2 NADP+ <=> (S)-3-Hydroxy-3-methylglutaryl-CoA + 2 NADPH + 2 H+ (R02082, EC 1.1.1.34). Catalysed by hydroxymethylglutaryl-CoA reductase (NADPH): AV939_17795, AV939_18075.
* trans-Anhydromevalonate 5-phosphate => Isopentenyl phosphate. trans-Anhydromevalonate 5-phosphate <=> Isopentenyl phosphate + CO2 (R12895, EC 4.1.1.126). Catalysed by flavin prenyltransferase: AV939_01115.
* 1-Hydroxy-2-methyl-2-butenyl 4-diphosphate => Dimethylallyl diphosphate. Dimethylallyl diphosphate + 2 Oxidized ferredoxin + H2O <=> 1-Hydroxy-2-methyl-2-butenyl 4-diphosphate + 2 Reduced ferredoxin + 2 H+ (R08210, EC 1.17.7.4). Catalysed by 4-hydroxy-3-methylbut-2-en-1-yl diphosphate reductase: ispH.
* trans,trans-Farnesyl diphosphate => di-trans,poly-cis-Undecaprenyl diphosphate. trans,trans-Farnesyl diphosphate + 8 Isopentenyl diphosphate <=> di-trans,poly-cis-Undecaprenyl diphosphate + 8 Diphosphate (R06447, EC 2.5.1.31). Catalysed by undecaprenyl diphosphate synthase: AV939_05060.
* trans,trans-Farnesyl diphosphate => all-trans-Octaprenyl diphosphate. trans,trans-Farnesyl diphosphate + 5 Isopentenyl diphosphate <=> all-trans-Octaprenyl diphosphate + 5 Diphosphate (R09248, EC 2.5.1.90). Catalysed by octaprenyl-diphosphate synthase: AV939_03015.

Compounds on the reference map, across all species
Pyruvate; Acetyl-CoA; D-Glyceraldehyde 3-phosphate; Isopentenyl diphosphate; Dimethylallyl diphosphate; Acetoacetyl-CoA; Geranyl diphosphate; Geranylgeranyl diphosphate; (S)-3-Hydroxy-3-methylglutaryl-CoA; (R)-Mevalonate; trans,trans-Farnesyl diphosphate; (R)-5-Phosphomevalonate; (2E,6E)-Farnesol; (R)-5-Diphosphomevalonate; all-trans-Hexaprenyl diphosphate; cis-1,4-Polyisoprene; 2-trans,6-trans-Farnesal; all-trans-Nonaprenyl diphosphate; all-trans-Octaprenyl diphosphate; all-trans-Heptaprenyl diphosphate; all-trans-Pentaprenyl diphosphate; Protein C-terminal S-farnesyl-L-cysteine; di-trans,poly-cis-Undecaprenyl diphosphate; Protein C-terminal S-farnesyl-L-cysteine methyl ester; Phytyl diphosphate; ditrans,polycis-Polyprenyl diphosphate; Polyprenol; 2-C-Methyl-D-erythritol 4-phosphate; 4-(Cytidine 5'-diphospho)-2-C-methyl-D-erythritol; 2-Phospho-4-(cytidine 5'-diphospho)-2-C-methyl-D-erythritol; 1-Deoxy-D-xylulose 5-phosphate; 2-C-Methyl-D-erythritol 2,4-cyclodiphosphate; 1-Hydroxy-2-methyl-2-butenyl 4-diphosphate; Isoprene; 2-cis,6-trans-Farnesyl diphosphate; all-trans-Decaprenyl diphosphate; trans,octacis-Decaprenyl diphosphate; Farnesylcysteine; 2-cis,6-cis-Farnesyl diphosphate; tritrans,heptacis-Undecaprenyl diphosphate; trans,polycis-Polyprenyl diphosphate; S-Farnesyl protein; trans,trans-Farnesyl phosphate; Isopentenyl phosphate; (R)-Mevalonate 3-phosphate; (R)-Mevalonate 3,5-bisphosphate; trans-Anhydromevalonate 5-phosphate

Name of this pathway: Terpenoid backbone biosynthesis - Alteromonas sp. Mac1
KEGG pathway ale00900
Class: Metabolism > Metabolism of terpenoids and polyketides

Terpenoids, also known as isoprenoids, are a large class of natural products consisting of isoprene (C5) units. There are two biosynthetic pathways, the mevalonate pathway and the non-mevalonate pathway or the MEP/DOXP pathway, for the terpenoid building blocks: isopentenyl diphosphate (IPP) and dimethylallyl diphosphate (DMAPP). The action of prenyltransferases then generates higher-order building blocks: geranyl diphosphate (GPP), farsenyl diphosphate (FPP), and geranylgeranyl diphosphate (GGPP), which are the precursors of monoterpenoids (C10), sesquiterpenoids (C15), and diterpenoids (C20), respectively. Condensation of these building blocks gives rise to the precursors of sterols (C30) and carotenoids (C40). The MEP/DOXP pathway is absent in higher animals and fungi, but in green plants the MEP/DOXP and mevalonate pathways co-exist in separate cellular compartments. The MEP/DOXP pathway, operating in the plastids, is responsible for the formation of essential oil monoterpenes and linalyl acetate, some sesquiterpenes, diterpenes, and carotenoids and phytol. The mevalonate pathway, operating in the cytosol, gives rise to triterpenes, sterols, and most sesquiterpenes.

Related pathways
* Glycolysis / Gluconeogenesis; Ubiquinone and other terpenoid-quinone biosynthesis; Cysteine and methionine metabolism
